One subsystem of GCF_000154205.1_ASM15420v1_genomic (zimmmermann-kogadeeva-group/GEMsembler), a genome-scale metabolic model of an organism or community that the file does not name: 7 reactions and 4 genes.

1. L-Glutamate:NAD+ oxidoreductase (deaminating), EC 1.4.1.3
   H2O + NAD + L-Glutamate ⇌ H+ + NADH + 2-Oxoglutarate + NH3  (cytosol)
   Genes: NZ_DS362242.1_48946_47615 or NZ_DS362242.1_28880_30214

2. Butyryl-CoA dehydrogenase (Etf complex), EC 1.3.1.109
   2 NADH + Crotonyl-CoA + 2 Oxidizedferredoxin → 2 NAD + Butyryl-CoA + 2 Reducedferredoxin  (cytosol)
   Genes: NZ_DS362240.1_37600_36638

3. Butanoyl-CoA:acetate CoA-transferase, EC 2.8.3.1, 2.8.3.8
   Acetate + Butyryl-CoA ⇌ Acetyl-CoA + Butyrate  (cytosol)
   Genes: NZ_DS362223.1_29086_28067

4. Acetoacetyl-CoA:acetate CoA-transferase, EC 2.8.3.1, 2.8.3.8
   Acetate + Acetoacetyl-CoA ⇌ Acetyl-CoA + Acetoacetate  (cytosol)
   Genes: NZ_DS362223.1_29086_28067

5. 3-hydroxy-5-oxohexanoyl-CoA:acetate CoA-transferase, EC 2.8.3.1, 2.8.3.8
   H+ + Acetyl-CoA + 3-Hydroxy-5-oxohexanoate ⇌ Acetate + 3-Hydroxy-5-oxohexanoyl-CoA  (cytosol)
   Genes: NZ_DS362223.1_29086_28067

6. Acyl-CoA:acetate CoA-transferase, EC 2.8.3.1, 2.8.3.8
   Acetate + Acyl-CoA → H+ + Acetyl-CoA + Alkanate  (cytosol)
   Genes: NZ_DS362223.1_29086_28067

7. Acetyl-CoA:hexanoate-CoA transferase, EC 2.8.3.1, 2.8.3.8
   Acetyl-CoA + Hexanoate ⇌ Acetate + Hexanoyl-CoA  (cytosol)
   Genes: NZ_DS362223.1_29086_28067

Genes: NZ_DS362242.1_48946_47615, NZ_DS362242.1_28880_30214, NZ_DS362223.1_29086_28067, NZ_DS362240.1_37600_36638

Subsystem: L-glutamate degradation V (via hydroxyglutarate)